beta-Alanine metabolism in Aciduliprofundum sp. (strain MAR08-339)
Subsystem of Path2Models BMID000000142749, a genome-scale metabolic model of Aciduliprofundum sp. (strain MAR08-339). It holds 1 reaction and 1 gene.
The model assigns no subsystems; reactions are grouped by the KEGG pathway of their KEGG reaction, so a group may be only a fragment of its pathway. Arrows are two-way because the pipeline did not curate directions.

1. S-adenosylmethioninamine:spermidine 3-aminopropyltransferase (MNXR4895_i), EC 2.5.1.16, 2.5.1.22
   H(+) + 5'-S-methyl-5'-thioadenosine + spermine(4+) ⇌ spermidine(3+) + S-adenosylmethioninaminium  (intracellular)
   Genes: speE [AciM339_0755]
   KEGG R02869